Phenylalanine, tyrosine and tryptophan biosynthesis in Saccharomyces cerevisiae S288C
Subsystem of The Consensus Genome-Scale Metabolic Model of Yeast (hongzhonglu/digital_cell_course), a genome-scale metabolic model of Saccharomyces cerevisiae S288C. It holds 17 reactions and 13 genes.

reaction | equation | compartment | EC | gene rule | PMID
r_0020: 2-deoxy-D-arabino-heptulosonate 7-phosphate synthetase | D-erythrose 4-phosphate + H2O + phosphoenolpyruvate -> 7-phospho-2-dehydro-3-deoxy-D-arabino-heptonic acid + phosphate | mitochondrion | 2.5.1.54 | ARO3 [YDR035W] or ARO4 [YBR249C] | -
r_0040: 3-dehydroquinate synthase | 7-phospho-2-dehydro-3-deoxy-D-arabino-heptonic acid -> 3-dehydroquinate + phosphate | cytoplasm | 1.1.1.25, 2.5.1.19, 2.7.1.71, 4.2.1.10, 4.2.3.4 | ARO1 [YDR127W] | 6355828
r_0039: 3-dehydroquinate dehydratase | 3-dehydroquinate -> 3-dehydroshikimate + H2O | cytoplasm | 1.1.1.25, 2.5.1.19, 2.7.1.71, 4.2.1.10, 4.2.3.4 | ARO1 [YDR127W] | -
r_0996: shikimate dehydrogenase | 3-dehydroshikimate + H+ + NADPH -> NADP(+) + shikimate | cytoplasm | 1.1.1.25, 2.5.1.19, 2.7.1.71, 4.2.1.10, 4.2.3.4 | ARO1 [YDR127W] | 6355828
r_0939: prephenate dehydrogenase (NADP) | NADP(+) + prephenate -> 3-(4-hydroxyphenyl)pyruvate + carbon dioxide + NADPH | cytoplasm | 1.3.1.13 | TYR1 [YBR166C] | 2697638
r_0997: shikimate kinase | ATP + shikimate -> 3-phosphoshikimic acid + ADP + H+ | cytoplasm | 1.1.1.25, 2.5.1.19, 2.7.1.71, 4.2.1.10, 4.2.3.4 | ARO1 [YDR127W] | 6355828
r_0065: 3-phosphoshikimate 1-carboxyvinyltransferase | 3-phosphoshikimic acid + phosphoenolpyruvate -> 5-O-(1-carboxyvinyl)-3-phosphoshikimic acid + phosphate | cytoplasm | 1.1.1.25, 2.5.1.19, 2.7.1.71, 4.2.1.10, 4.2.3.4 | ARO1 [YDR127W] | 6355828
r_0279: chorismate synthase | 5-O-(1-carboxyvinyl)-3-phosphoshikimic acid -> chorismate + phosphate | cytoplasm | 4.2.3.5 | ARO2 [YGL148W] | 8971708
r_0203: anthranilate synthase | chorismate + L-glutamine -> anthranilate + H+ + L-glutamate + pyruvate | cytoplasm | 4.1.3.27 | TRP2 [YER090W] and TRP3 [YKL211C] | 8001582
r_0202: anthranilate phosphoribosyltransferase | anthranilate + PRPP -> diphosphate + N-(5-phospho-beta-D-ribosyl)anthranilate | cytoplasm | 2.4.2.18 | TRP4 [YDR354W] | -
r_0913: phosphoribosylanthranilate isomerase | N-(5-phospho-beta-D-ribosyl)anthranilate -> 1-(2-carboxyphenylamino)-1-deoxy-D-ribulose 5-phosphate | cytoplasm | 5.3.1.24 | TRP1 [YDR007W] | 348687
r_0566: indole-3-glycerol-phosphate synthase | 1-(2-carboxyphenylamino)-1-deoxy-D-ribulose 5-phosphate + H+ -> 1-C-(indol-3-yl)glycerol 3-phosphate + carbon dioxide + H2O | cytoplasm | 4.1.1.48, 4.1.3.27 | TRP3 [YKL211C] | 6323449
r_1055: tryptophan synthase (indoleglycerol phosphate) | 1-C-(indol-3-yl)glycerol 3-phosphate + L-serine -> glyceraldehyde 3-phosphate + H2O + L-tryptophan | cytoplasm | 4.2.1.20 | TRP5 [YGL026C] | 6342605
r_1056: tryptophan transaminase | 2-oxoglutarate + L-tryptophan -> indole-3-pyruvate + L-glutamate | cytoplasm | 2.6.1.39, 2.6.1.57 | ARO8 [YGL202W] | 9491082, 9491083
r_0851: phenylalanine transaminase | 2-oxoglutarate + L-phenylalanine <-> keto-phenylpyruvate + L-glutamate | cytoplasm | 2.6.1.39, 2.6.1.57 | ARO8 [YGL202W] | 9491082, 9491083
r_0278: chorismate mutase | chorismate -> prephenate | cytoplasm | 5.4.99.5 | ARO7 [YPR060C] | 3027508
r_0938: prephenate dehydratase | H+ + prephenate -> carbon dioxide + H2O + keto-phenylpyruvate | cytoplasm | 4.2.1.51 | PHA2 [YNL316C] | 7502583